Transport, extracellular in an organism or community that the file does not name
Subsystem of NP_bin_17_pep (JianfengLiu1/Biohydrogen_GEMs_iMeta), a genome-scale metabolic model of an organism or community that the file does not name. It holds 25 reactions and 16 genes.
The model file names no subsystems; reactions are grouped by the subsystem or pathway that their identifiers have in BiGG, VMH, KEGG or MetaCyc, so a group may be only a fragment of its pathway.

reaction | equation | compartment | EC | gene rule | PMID
Acetaldehyde reversible transport | Acetaldehyde [extracellular space] ⇌ Acetaldehyde [cytosol] | several | - | none (spontaneous) | -
N-acetylneuraminate proton symport | N-Acetylneuraminate [extracellular space] + H+ [extracellular space] → N-Acetylneuraminate [cytosol] + H+ [cytosol] | several | - | NP_bin_17_GM001640 | -
Alanine-Sodium symporter | L-Alanine [extracellular space] + Sodium [extracellular space] → L-Alanine [cytosol] + Sodium [cytosol] | several | - | NP_bin_17_GM001384 | -
Benzoate transport (diffusion) | Benzoate [extracellular space] ⇌ Benzoate [cytosol] | several | - | none (spontaneous) | -
CO2 transporter via diffusion | CO2 [extracellular space] ⇌ CO2 [cytosol] | several | - | none (spontaneous) | -
Deoxyribose transport via ABC system | ATP [cytosol] + Deoxyribose [extracellular space] + H2O [cytosol] → ADP [cytosol] + Deoxyribose [cytosol] + H+ [cytosol] + Phosphate [cytosol] | several | - | NP_bin_17_GM000288 and NP_bin_17_GM000608 | -
Iron  II  transport | Fe2+ [extracellular space] → Fe2+ [cytosol] | several | - | NP_bin_17_GM000085 or NP_bin_17_GM000272 or NP_bin_17_GM000363 or NP_bin_17_GM000681 or NP_bin_17_GM001152 | -
Glycine transport via sodium symport | Glycine [extracellular space] + Sodium [extracellular space] → Glycine [cytosol] + Sodium [cytosol] | several | - | NP_bin_17_GM001384 | -
Guanine transport | Guanine [extracellular space] ⇌ Guanine [cytosol] | several | - | NP_bin_17_GM000278 | -
H2O transport via diffusion | H2O [extracellular space] ⇌ H2O [cytosol] | several | - | none (spontaneous) | -
Maltotetraose transport via ABC system | ATP [cytosol] + H2O [cytosol] + Maltotetraose [extracellular space] → ADP [cytosol] + H+ [cytosol] + Maltotetraose [cytosol] + Phosphate [cytosol] | several | 3.6.3 | NP_bin_17_GM000338 | -
Maltose transport in via proton symport | H+ [extracellular space] + Maltose [extracellular space] → H+ [cytosol] + Maltose [cytosol] | several | - | NP_bin_17_GM001640 | -
D mannose transport in via proton symport | H+ [extracellular space] + D-Mannose [extracellular space] → H+ [cytosol] + D-Mannose [cytosol] | several | - | NP_bin_17_GM001640 | -
Ammonia reversible transport | Ammonium [extracellular space] ⇌ Ammonium [cytosol] | several | - | NP_bin_17_GM000217 | -
Phosphate reversible transport via symport | H+ [extracellular space] + Phosphate [extracellular space] → H+ [cytosol] + Phosphate [cytosol] | several | - | NP_bin_17_GM000623 | -
L proline reversible transport via proton symport | H+ [extracellular space] + L-Proline [extracellular space] → H+ [cytosol] + L-Proline [cytosol] | several | - | NP_bin_17_GM000661 or NP_bin_17_GM001203 | -
Na+/Proline-L symporter | Sodium [extracellular space] + L-Proline [extracellular space] → Sodium [cytosol] + L-Proline [cytosol] | several | - | NP_bin_17_GM000661 | -
Putrescine/ornithine antiporter | Ornithine [cytosol] + Putrescine [extracellular space] ⇌ Ornithine [extracellular space] + Putrescine [cytosol] | several | - | - | -
Spermidine transport in via proton antiport | H+ [extracellular space] + Spermidine [cytosol] → H+ [cytosol] + Spermidine [extracellular space] | several | - | - | -
Succinate transport via proton symport | H+ [extracellular space] + Succinate [extracellular space] → H+ [cytosol] + Succinate [cytosol] | several | - | NP_bin_17_GM000170 | -
Thymine reversible transport via facilated diffusion | Thymine [extracellular space] ⇌ Thymine [cytosol] | several | - | NP_bin_17_GM000278 | -
Uracil transport via facilated diffusion | Uracil [extracellular space] ⇌ Uracil [cytosol] | several | - | NP_bin_17_GM000278 | -
Boundary reactions, extracellular space, both ways: Nicotinamide; Octadecenoate (n-C18:1).
Boundary reactions, cytosol, both ways: Phenylacetaldehyde.

Genes: NP_bin_17_GM001640, NP_bin_17_GM001384, NP_bin_17_GM000288, NP_bin_17_GM000608, NP_bin_17_GM000085, NP_bin_17_GM000272, NP_bin_17_GM000363, NP_bin_17_GM000681, NP_bin_17_GM001152, NP_bin_17_GM000278, NP_bin_17_GM000338, NP_bin_17_GM000217, NP_bin_17_GM000623, NP_bin_17_GM000661, NP_bin_17_GM001203, NP_bin_17_GM000170